AGORA2 Enterococcus faecalis T13: Heme synthesis
Organism: Enterococcus faecalis T13
7 reactions and 2 genes.

1. Ferrochelatase, Cytosol
   Fe2+ + Protoporphyrin → 2 H+ + Protoheme  (cytosol)
   Genes: UMI_RS11610

2. glutamate-1-semialdehyde aminotransferase, EC 5.4.3.8
   L-Glutamate 1-semialdehyde ⇌ 5-Amino-4-oxopentanoate  (cytosol)

3. Porphobilinogen Synthase, EC 4.2.1.24
   2 5-Amino-4-oxopentanoate → 2 H2O + H+ + Porphobilinogen  (cytosol)

4. Hydroxymethylbilane Synthase, EC 2.5.1.61, 4.3.1.8
   H2O + 4 Porphobilinogen → Hydroxymethylbilane + 4 Ammonium  (cytosol)

5. Uroporphyrinogen-Iii Synthase, EC 4.2.1.75
   Hydroxymethylbilane → H2O + Uroporphyrinogen III  (cytosol)

6. Uroporphyrinogen Decarboxylase (Uroporphyrinogen Iii), EC 4.1.1.37
   4 H+ + Uroporphyrinogen III → 4 CO2 + Coproporphyrinogen III  (cytosol)

7. Coproporphyrinogen Oxidase (O2 Required), EC 1.3.3.3
   Coproporphyrinogen III + 2 H+ + O2 → 2 CO2 + 2 H2O + Protoporphyrinogen IX  (cytosol)
   Genes: UMI_RS08920

Genes: UMI_RS08920, UMI_RS11610